One subsystem of akk_GCF_026072915.1 (Zhangjyfree/fast-mic-manuscript), a genome-scale metabolic model of an organism or community that the file does not name: 3 reactions and 1 gene.

- 2 S-Adenosyl-L-methionine + UroporphyrinogenIII ⇌ H+ + 2 S-Adenosyl-homocysteine + Precorrin 2 in the cytosol. S-Adenosyl-L-methionine:uroporphyrin-III C-methyltransferase (EC 2.1.1.107), encoded by NZ_AP025943_1_904.
- S-Adenosyl-L-methionine + UroporphyrinogenIII ⇌ H+ + S-Adenosyl-homocysteine + Precorrin 1 in the cytosol. S-adenosyl-L-methionine:uroporphyrinogen-III C-methyltransferase (EC 2.1.1.107), encoded by NZ_AP025943_1_904.
- S-Adenosyl-L-methionine + Precorrin 1 ⇌ S-Adenosyl-homocysteine + Precorrin 2 in the cytosol. S-adenosyl-L-methionine:precorrin-1 C-methyltransferase (EC 2.1.1.107), encoded by NZ_AP025943_1_904.

Subsystem: factor 430 biosynthesis